A KEGG organism pathway
Organism: Mycobacterium tuberculosis CCDC5180 (Prokaryotes > Bacteria > Actinomycetota > Mycobacterium)
Genes are placed on KEGG's reference pathway by orthology. The organism may not use every step.

[Reaction sequence 1]
1) Pyruvate => (S)-2-Acetolactate. (S)-2-Acetolactate + CO2 <=> 2 Pyruvate (R00226, EC 2.2.1.6). Catalysed by acetolactate synthase I/II/III large subunit: CCDC5180_2723, CCDC5180_3166, CCDC5180_3202; acetolactate synthase I/III small subunit: CCDC5180_2722.
2) (S)-2-Acetolactate <=> 3-Hydroxy-3-methyl-2-oxobutanoic acid (R05071, EC 1.1.1.86). Catalysed by ketol-acid reductoisomerase: CCDC5180_2721.
3) 3-Hydroxy-3-methyl-2-oxobutanoic acid => (R)-2,3-Dihydroxy-3-methylbutanoate. (R)-2,3-Dihydroxy-3-methylbutanoate + NADP+ <=> 3-Hydroxy-3-methyl-2-oxobutanoic acid + NADPH + H+ (R04440, EC 1.1.1.86). Catalysed by ketol-acid reductoisomerase: CCDC5180_2721.
- Alternative to steps 2-3: (S)-2-Acetolactate => (R)-2,3-Dihydroxy-3-methylbutanoate. (R)-2,3-Dihydroxy-3-methylbutanoate + NADP+ <=> (S)-2-Acetolactate + NADPH + H+ (R04439, EC 1.1.1.86). Catalysed by ketol-acid reductoisomerase: CCDC5180_2721.
4) (R)-2,3-Dihydroxy-3-methylbutanoate => 3-Methyl-2-oxobutanoic acid. (R)-2,3-Dihydroxy-3-methylbutanoate <=> 3-Methyl-2-oxobutanoic acid + H2O (R04441, EC 4.2.1.9). Catalysed by dihydroxy-acid dehydratase: CCDC5180_0173.
5) 3-Methyl-2-oxobutanoic acid <=> L-Valine. L-Valine + 2-Oxoglutarate <=> 3-Methyl-2-oxobutanoic acid + L-Glutamate (R01214, EC 2.6.1.42). Catalysed by branched-chain amino acid aminotransferase: CCDC5180_2018.
6) New starting compound: 2-Oxobutanoate => (S)-2-Aceto-2-hydroxybutanoate. Pyruvate + 2-Oxobutanoate <=> (S)-2-Aceto-2-hydroxybutanoate + CO2 (R08648, EC 2.2.1.6). Catalysed by acetolactate synthase I/II/III large subunit: CCDC5180_2723, CCDC5180_3166, CCDC5180_3202; acetolactate synthase I/III small subunit: CCDC5180_2722.
7) (S)-2-Aceto-2-hydroxybutanoate <=> (R)-3-Hydroxy-3-methyl-2-oxopentanoate (R05069, EC 1.1.1.86). Catalysed by ketol-acid reductoisomerase: CCDC5180_2721.
8) (R)-3-Hydroxy-3-methyl-2-oxopentanoate => (R)-2,3-Dihydroxy-3-methylpentanoate. (R)-2,3-Dihydroxy-3-methylpentanoate + NADP+ <=> (R)-3-Hydroxy-3-methyl-2-oxopentanoate + NADPH + H+ (R05068, EC 1.1.1.86). Catalysed by ketol-acid reductoisomerase: CCDC5180_2721.
9) (R)-2,3-Dihydroxy-3-methylpentanoate => (S)-3-Methyl-2-oxopentanoic acid. (R)-2,3-Dihydroxy-3-methylpentanoate <=> (S)-3-Methyl-2-oxopentanoic acid + H2O (R05070, EC 4.2.1.9). Catalysed by dihydroxy-acid dehydratase: CCDC5180_0173.
10) (S)-3-Methyl-2-oxopentanoic acid <=> L-Isoleucine. L-Isoleucine + 2-Oxoglutarate <=> (S)-3-Methyl-2-oxopentanoic acid + L-Glutamate (R02199, EC 2.6.1.42). Catalysed by branched-chain amino acid aminotransferase: CCDC5180_2018.

[Reaction sequence 2]
1) L-Aspartate => 4-Phospho-L-aspartate. ATP + L-Aspartate <=> ADP + 4-Phospho-L-aspartate (R00480, EC 2.7.2.4). Catalysed by aspartate kinase: CCDC5180_3392.
2) 4-Phospho-L-aspartate => L-Aspartate 4-semialdehyde. L-Aspartate 4-semialdehyde + Orthophosphate + NADP+ <=> 4-Phospho-L-aspartate + NADPH + H+ (R02291, EC 1.2.1.11). Catalysed by aspartate-semialdehyde dehydrogenase: CCDC5180_3391.
3) L-Aspartate 4-semialdehyde => (2S,4S)-4-Hydroxy-2,3,4,5-tetrahydrodipicolinate. L-Aspartate 4-semialdehyde + Pyruvate <=> (2S,4S)-4-Hydroxy-2,3,4,5-tetrahydrodipicolinate + H2O (R10147, EC 4.3.3.7). Catalysed by 4-hydroxy-tetrahydrodipicolinate synthase: CCDC5180_2497.
4) (2S,4S)-4-Hydroxy-2,3,4,5-tetrahydrodipicolinate => 2,3,4,5-Tetrahydrodipicolinate. 2,3,4,5-Tetrahydrodipicolinate + NAD+ + H2O <=> (2S,4S)-4-Hydroxy-2,3,4,5-tetrahydrodipicolinate + NADH + H+ (R04198, EC 1.17.1.8). Catalysed by 4-hydroxy-tetrahydrodipicolinate reductase: CCDC5180_2513. Alternatively: 2,3,4,5-Tetrahydrodipicolinate + NADP+ + H2O <=> (2S,4S)-4-Hydroxy-2,3,4,5-tetrahydrodipicolinate + NADPH + H+ (R04199, EC 1.17.1.8). Catalysed by 4-hydroxy-tetrahydrodipicolinate reductase: CCDC5180_2513.
5) 2,3,4,5-Tetrahydrodipicolinate => N-Succinyl-2-L-amino-6-oxoheptanedioate. Succinyl-CoA + 2,3,4,5-Tetrahydrodipicolinate + H2O <=> CoA + N-Succinyl-2-L-amino-6-oxoheptanedioate (R04365, EC 2.3.1.117). Catalysed by 2,3,4,5-tetrahydropyridine-2,6-dicarboxylate N-succinyltransferase: CCDC5180_1102.
6) N-Succinyl-2-L-amino-6-oxoheptanedioate => N-Succinyl-LL-2,6-diaminoheptanedioate. N-Succinyl-LL-2,6-diaminoheptanedioate + 2-Oxoglutarate <=> N-Succinyl-2-L-amino-6-oxoheptanedioate + L-Glutamate (R04475, EC 2.6.1.17). Catalysed by acetylornithine/N-succinyldiaminopimelate aminotransferase: CCDC5180_1519; N-succinyldiaminopimelate aminotransferase: CCDC5180_0786.
7) N-Succinyl-LL-2,6-diaminoheptanedioate => LL-2,6-Diaminoheptanedioate. N-Succinyl-LL-2,6-diaminoheptanedioate + H2O <=> Succinate + LL-2,6-Diaminoheptanedioate (R02734, EC 3.5.1.18). Catalysed by succinyl-diaminopimelate desuccinylase: CCDC5180_1103.
8) LL-2,6-Diaminoheptanedioate <=> meso-2,6-Diaminoheptanedioate (R02735, EC 5.1.1.7). Catalysed by diaminopimelate epimerase: CCDC5180_2472.
9) meso-2,6-Diaminoheptanedioate => L-Lysine. meso-2,6-Diaminoheptanedioate <=> L-Lysine + CO2 (R00451, EC 4.1.1.20). Catalysed by diaminopimelate decarboxylase: CCDC5180_1188.

[Reaction sequence 3 (genes listed for only part of it)]
1) L-Aspartate => 4-Phospho-L-aspartate. Reaction R00480 (CCDC5180_3392), as in step 1 of reaction sequence 2.
2) 4-Phospho-L-aspartate => L-Aspartate 4-semialdehyde. Reaction R02291 (CCDC5180_3391), as in step 2 of reaction sequence 2.
3) L-Aspartate 4-semialdehyde => L-Homoserine. L-Homoserine + NAD+ <=> L-Aspartate 4-semialdehyde + NADH + H+ (R01773, EC 1.1.1.3). Catalysed by homoserine dehydrogenase: CCDC5180_1189. Alternatively: L-Homoserine + NADP+ <=> L-Aspartate 4-semialdehyde + NADPH + H+ (R01775, EC 1.1.1.3). Catalysed by homoserine dehydrogenase: CCDC5180_1189.
4) L-Homoserine => O-Succinyl-L-homoserine. Succinyl-CoA + L-Homoserine <=> CoA + O-Succinyl-L-homoserine (R01777, EC 2.3.1.46). Catalysed by homoserine O-acetyltransferase/O-succinyltransferase: CCDC5180_3049.
5) O-Succinyl-L-homoserine => L-Cystathionine. O-Succinyl-L-homoserine + L-Cysteine <=> L-Cystathionine + Succinate (R03260, EC 2.5.1.48). Catalysed by cystathionine gamma-synthase: CCDC5180_0989.
6) From the product of step 3: L-Homoserine => O-Phospho-L-homoserine. ATP + L-Homoserine <=> ADP + O-Phospho-L-homoserine (R01771, EC 2.7.1.39). Catalysed by homoserine kinase: CCDC5180_1191.
7) O-Phospho-L-homoserine => L-Cystathionine. Reaction R13363. No gene is listed for this step.
8) L-Cystathionine => L-Homocysteine. L-Cystathionine + H2O <=> L-Homocysteine + Ammonia + Pyruvate (R01286, EC 4.4.1.13). Catalysed by cysteine-S-conjugate beta-lyase: CCDC5180_0066, CCDC5180_2093.
9) L-Homocysteine => L-Methionine. 5-Methyltetrahydrofolate + L-Homocysteine <=> Tetrahydrofolate + L-Methionine (R00946, EC 2.1.1.13). Catalysed by 5-methyltetrahydrofolate--homocysteine methyltransferase: CCDC5180_1938. Alternatively: 5-Methyltetrahydropteroyltri-L-glutamate + L-Homocysteine <=> Tetrahydropteroyltri-L-glutamate + L-Methionine (R04405, EC 2.1.1.14). Catalysed by 5-methyltetrahydropteroyltriglutamate--homocysteine methyltransferase: CCDC5180_1038.

[Reaction sequence 4]
1) Glycerone phosphate <=> D-Glyceraldehyde 3-phosphate. D-Glyceraldehyde 3-phosphate <=> Glycerone phosphate (R01015, EC 5.3.1.1). Catalysed by triosephosphate isomerase (TIM): CCDC5180_1325.
2) D-Glyceraldehyde 3-phosphate <=> 3-Phospho-D-glyceroyl phosphate. D-Glyceraldehyde 3-phosphate + Orthophosphate + NAD+ <=> 3-Phospho-D-glyceroyl phosphate + NADH + H+ (R01061, EC 1.2.1.12). Catalysed by glyceraldehyde 3-phosphate dehydrogenase (phosphorylating): CCDC5180_1323.
3) 3-Phospho-D-glyceroyl phosphate <=> 3-Phospho-D-glycerate. ATP + 3-Phospho-D-glycerate <=> ADP + 3-Phospho-D-glyceroyl phosphate (R01512, EC 2.7.2.3). Catalysed by phosphoglycerate kinase: CCDC5180_1324.
4) 3-Phospho-D-glycerate <=> 2-Phospho-D-glycerate. 2-Phospho-D-glycerate <=> 3-Phospho-D-glycerate (R01518, EC 5.4.2.11). Catalysed by 2,3-bisphosphoglycerate-dependent phosphoglycerate mutase: CCDC5180_0451.
5) 2-Phospho-D-glycerate <=> Phosphoenolpyruvate. 2-Phospho-D-glycerate <=> Phosphoenolpyruvate + H2O (R00658, EC 4.2.1.11). Catalysed by enolase 1/2/3: CCDC5180_0938.
6) Phosphoenolpyruvate => Pyruvate. ATP + Pyruvate <=> ADP + Phosphoenolpyruvate (R00200, EC 2.7.1.40). Catalysed by pyruvate kinase: CCDC5180_1482.

[Reaction sequence 5]
1) L-Glutamate => N-Acetyl-L-glutamate. Acetyl-CoA + L-Glutamate <=> CoA + N-Acetyl-L-glutamate (R00259, EC 2.3.1.1). Catalysed by amino-acid N-acetyltransferase: CCDC5180_2491; glutamate N-acetyltransferase / amino-acid N-acetyltransferase: CCDC5180_1517; N-acetylglutamate synthase: CCDC5180_0395.
2) N-Acetyl-L-glutamate => N-Acetyl-L-glutamate 5-phosphate. ATP + N-Acetyl-L-glutamate <=> ADP + N-Acetyl-L-glutamate 5-phosphate (R02649, EC 2.7.2.8). Catalysed by acetylglutamate kinase: CCDC5180_1518.
3) N-Acetyl-L-glutamate 5-phosphate => N-Acetyl-L-glutamate 5-semialdehyde. N-Acetyl-L-glutamate 5-semialdehyde + Orthophosphate + NADP+ <=> N-Acetyl-L-glutamate 5-phosphate + NADPH + H+ (R03443, EC 1.2.1.38). Catalysed by N-acetyl-gamma-glutamyl-phosphate reductase: CCDC5180_1516.
4) N-Acetyl-L-glutamate 5-semialdehyde => N-Acetylornithine. N-Acetylornithine + 2-Oxoglutarate <=> N-Acetyl-L-glutamate 5-semialdehyde + L-Glutamate (R02283, EC 2.6.1.11). Catalysed by acetylornithine/N-succinyldiaminopimelate aminotransferase: CCDC5180_1519.
5) N-Acetylornithine => L-Ornithine. N-Acetylornithine + L-Glutamate <=> L-Ornithine + N-Acetyl-L-glutamate (R02282, EC 2.3.1.35). Catalysed by glutamate N-acetyltransferase / amino-acid N-acetyltransferase: CCDC5180_1517.

[Reaction sequence 6]
1) D-Fructose 6-phosphate + D-Glyceraldehyde 3-phosphate <=> D-Erythrose 4-phosphate + D-Xylulose 5-phosphate (R01067, EC 2.2.1.1). Catalysed by transketolase: CCDC5180_1336.
2) D-Erythrose 4-phosphate + D-Fructose 6-phosphate <=> Sedoheptulose 7-phosphate + D-Glyceraldehyde 3-phosphate. Sedoheptulose 7-phosphate + D-Glyceraldehyde 3-phosphate <=> D-Erythrose 4-phosphate + D-Fructose 6-phosphate (R08575, EC 2.2.1.2). Catalysed by transaldolase: CCDC5180_1335.
3) Sedoheptulose 7-phosphate + D-Glyceraldehyde 3-phosphate <=> D-Ribose 5-phosphate + D-Xylulose 5-phosphate (R01641, EC 2.2.1.1). Catalysed by transketolase: CCDC5180_1336.
4) D-Xylulose 5-phosphate <=> D-Ribulose 5-phosphate. D-Ribulose 5-phosphate <=> D-Xylulose 5-phosphate (R01529, EC 5.1.3.1). Catalysed by ribulose-phosphate 3-epimerase: CCDC5180_1296.
5) D-Ribulose 5-phosphate <=> D-Ribose 5-phosphate. D-Ribose 5-phosphate <=> D-Ribulose 5-phosphate (R01056, EC 5.3.1.6). Catalysed by ribose 5-phosphate isomerase B: CCDC5180_2246.

[Reaction sequence 7]
1) 3-Phospho-D-glycerate <=> 3-Phosphonooxypyruvate. 3-Phospho-D-glycerate + NAD+ <=> 3-Phosphonooxypyruvate + NADH + H+ (R01513, EC 1.1.1.95). Catalysed by D-3-phosphoglycerate dehydrogenase / 2-oxoglutarate reductase: CCDC5180_0665, CCDC5180_2716.
2) 3-Phosphonooxypyruvate <=> O-Phospho-L-serine. O-Phospho-L-serine + 2-Oxoglutarate <=> 3-Phosphonooxypyruvate + L-Glutamate (R04173, EC 2.6.1.52). Catalysed by phosphoserine aminotransferase: CCDC5180_0808.
3) O-Phospho-L-serine => L-Serine. O-Phospho-L-serine + H2O <=> L-Serine + Orthophosphate (R00582, EC 3.1.3.3). Catalysed by phosphoserine phosphatase: CCDC5180_2764.

[Reaction sequence 8]
1) Oxaloacetate + Acetyl-CoA => Citrate. Citrate + CoA <=> Acetyl-CoA + H2O + Oxaloacetate (R00351, EC 2.3.3.1). Catalysed by citrate synthase: CCDC5180_0814, CCDC5180_0821, CCDC5180_1036.
2) Citrate => Isocitrate. Citrate <=> cis-Aconitate + H2O (R01325, EC 4.2.1.3). Catalysed by aconitate hydratase: CCDC5180_1363. Then: Isocitrate <=> cis-Aconitate + H2O (R01900, EC 4.2.1.3). Catalysed by aconitate hydratase: CCDC5180_1363. Alternatively: Citrate <=> Isocitrate (R01324, EC 4.2.1.3). Catalysed by aconitate hydratase: CCDC5180_1363.
3) Isocitrate => 2-Oxoglutarate. Isocitrate + NADP+ <=> Oxalosuccinate + NADPH + H+ (R01899, EC 1.1.1.42). Catalysed by isocitrate dehydrogenase: CCDC5180_0060, CCDC5180_3047. Then: Oxalosuccinate <=> 2-Oxoglutarate + CO2 (R00268, EC 1.1.1.42). Catalysed by isocitrate dehydrogenase: CCDC5180_0060, CCDC5180_3047. Alternatively: Isocitrate + NADP+ <=> 2-Oxoglutarate + CO2 + NADPH + H+ (R00267, EC 1.1.1.42). Catalysed by isocitrate dehydrogenase: CCDC5180_0060, CCDC5180_3047.

[Reaction sequence 9]
1) L-Glutamate => L-Glutamyl 5-phosphate. ATP + L-Glutamate <=> ADP + L-Glutamyl 5-phosphate (R00239, EC 2.7.2.11). Catalysed by glutamate 5-kinase: CCDC5180_2223.
2) L-Glutamyl 5-phosphate => L-Glutamate 5-semialdehyde. L-Glutamate 5-semialdehyde + Orthophosphate + NADP+ <=> L-Glutamyl 5-phosphate + NADPH + H+ (R03313, EC 1.2.1.41). Catalysed by glutamate-5-semialdehyde dehydrogenase: CCDC5180_2214.
3) L-Glutamate 5-semialdehyde => (S)-1-Pyrroline-5-carboxylate. L-Glutamate 5-semialdehyde <=> (S)-1-Pyrroline-5-carboxylate + H2O (R03314). Non-enzymatic.
4) (S)-1-Pyrroline-5-carboxylate => L-Proline. L-Proline + NADP+ <=> (S)-1-Pyrroline-5-carboxylate + NADPH + H+ (R01251, EC 1.5.1.2). Catalysed by pyrroline-5-carboxylate reductase: CCDC5180_0463.

[Reaction sequence 10]
1) Carbamoyl phosphate + L-Ornithine => L-Citrulline. Carbamoyl phosphate + L-Ornithine <=> Orthophosphate + L-Citrulline (R01398, EC 2.1.3.3). Catalysed by ornithine carbamoyltransferase: CCDC5180_1520.
2) L-Citrulline + L-Aspartate => N-(L-Arginino)succinate. ATP + L-Citrulline + L-Aspartate <=> AMP + Diphosphate + N-(L-Arginino)succinate (R01954, EC 6.3.4.5). Catalysed by argininosuccinate synthase: CCDC5180_1522.
3) N-(L-Arginino)succinate => L-Arginine + Fumarate. N-(L-Arginino)succinate <=> Fumarate + L-Arginine (R01086, EC 4.3.2.1). Catalysed by argininosuccinate lyase: CCDC5180_1523.

[Reaction sequence 11]
1) L-Serine => O-Acetyl-L-serine. L-Serine + Acetyl-CoA <=> O-Acetyl-L-serine + CoA (R00586, EC 2.3.1.30). Catalysed by serine O-acetyltransferase: CCDC5180_2132.
2) O-Acetyl-L-serine + Hydrogen sulfide => L-Cysteine. O-Acetyl-L-serine + Hydrogen sulfide <=> L-Cysteine + Acetate (R00897, EC 2.5.1.47). Catalysed by cysteine synthase: CCDC5180_2131, CCDC5180_3365.

[Reaction sequence 12 (genes listed for only part of it)]
1) 5-Phospho-alpha-D-ribose 1-diphosphate => 1-(5-Phospho-D-ribosyl)-ATP. 1-(5-Phospho-D-ribosyl)-ATP + Diphosphate <=> ATP + 5-Phospho-alpha-D-ribose 1-diphosphate (R01071, EC 2.4.2.17). Catalysed by ATP phosphoribosyltransferase: CCDC5180_1935.
2) 1-(5-Phospho-D-ribosyl)-ATP => Phosphoribosyl-AMP. Reaction R04035. No gene is listed for this step.
3) Phosphoribosyl-AMP => 5-(5-Phospho-D-ribosylaminoformimino)-1-(5-phosphoribosyl)-imidazole-4-carboxamide. Phosphoribosyl-AMP + H2O <=> 5-(5-Phospho-D-ribosylaminoformimino)-1-(5-phosphoribosyl)-imidazole-4-carboxamide (R04037, EC 3.5.4.19). Catalysed by phosphoribosyl-AMP cyclohydrolase: CCDC5180_1471.
4) 5-(5-Phospho-D-ribosylaminoformimino)-1-(5-phosphoribosyl)-imidazole-4-carboxamide <=> N-(5'-Phospho-D-1'-ribulosylformimino)-5-amino-1-(5''-phospho-D-ribosyl)-4-imidazolecarboxamide (R04640, EC 5.3.1.16). Catalysed by phosphoribosyl isomerase A: CCDC5180_1468.
5) N-(5'-Phospho-D-1'-ribulosylformimino)-5-amino-1-(5''-phospho-D-ribosyl)-4-imidazolecarboxamide => D-erythro-1-(Imidazol-4-yl)glycerol 3-phosphate. N-(5'-Phospho-D-1'-ribulosylformimino)-5-amino-1-(5''-phospho-D-ribosyl)-4-imidazolecarboxamide + L-Glutamine <=> D-erythro-1-(Imidazol-4-yl)glycerol 3-phosphate + 1-(5'-Phosphoribosyl)-5-amino-4-imidazolecarboxamide + L-Glutamate (R04558, EC 4.3.2.10). Catalysed by imidazole glycerol-phosphate synthase subunit HisF: CCDC5180_1470; imidazole glycerol-phosphate synthase subunit HisH: CCDC5180_1467.
6) D-erythro-1-(Imidazol-4-yl)glycerol 3-phosphate => 3-(Imidazol-4-yl)-2-oxopropyl phosphate. D-erythro-1-(Imidazol-4-yl)glycerol 3-phosphate <=> 3-(Imidazol-4-yl)-2-oxopropyl phosphate + H2O (R03457, EC 4.2.1.19). Catalysed by imidazoleglycerol-phosphate dehydratase: CCDC5180_1466.
7) 3-(Imidazol-4-yl)-2-oxopropyl phosphate => L-Histidinol phosphate. L-Histidinol phosphate + 2-Oxoglutarate <=> 3-(Imidazol-4-yl)-2-oxopropyl phosphate + L-Glutamate (R03243, EC 2.6.1.9). Catalysed by histidinol-phosphate aminotransferase: CCDC5180_1465, CCDC5180_2041, CCDC5180_3450.
8) L-Histidinol phosphate => L-Histidinol. L-Histidinol phosphate + H2O <=> L-Histidinol + Orthophosphate (R03013, EC 3.1.3.15). Catalysed by histidinol-phosphatase: CCDC5180_2853.
9) L-Histidinol => L-Histidinal. L-Histidinol + NAD+ <=> L-Histidinal + NADH + H+ (R03012, EC 1.1.1.23). Catalysed by histidinol dehydrogenase: CCDC5180_1464.
10) L-Histidinal => L-Histidine. L-Histidinal + H2O + NAD+ <=> L-Histidine + NADH + H+ (R01163, EC 1.1.1.23). Catalysed by histidinol dehydrogenase: CCDC5180_1464.

[Reaction sequence 13 (genes listed for only part of it)]
1) Phosphoenolpyruvate + D-Erythrose 4-phosphate => 2-Dehydro-3-deoxy-D-arabino-heptonate 7-phosphate. Phosphoenolpyruvate + D-Erythrose 4-phosphate + H2O <=> 2-Dehydro-3-deoxy-D-arabino-heptonate 7-phosphate + Orthophosphate (R01826, EC 2.5.1.54). Catalysed by 3-deoxy-7-phosphoheptulonate synthase: CCDC5180_1987.
2) 2-Dehydro-3-deoxy-D-arabino-heptonate 7-phosphate => 3-Dehydroquinate. 2-Dehydro-3-deoxy-D-arabino-heptonate 7-phosphate <=> 3-Dehydroquinate + Orthophosphate (R03083, EC 4.2.3.4). Catalysed by 3-dehydroquinate synthase: CCDC5180_2311.
3) 3-Dehydroquinate => 3-Dehydroshikimate. 3-Dehydroquinate <=> 3-Dehydroshikimate + H2O (R03084, EC 4.2.1.10). Catalysed by 3-dehydroquinate dehydratase II: CCDC5180_2310.
4) 3-Dehydroshikimate => Shikimate. Reaction R02413. No gene is listed for this step.
5) Shikimate => Shikimate 3-phosphate. ATP + Shikimate <=> ADP + Shikimate 3-phosphate (R02412, EC 2.7.1.71). Catalysed by shikimate kinase: CCDC5180_2312.
6) Shikimate 3-phosphate => 5-O-(1-Carboxyvinyl)-3-phosphoshikimate. Phosphoenolpyruvate + Shikimate 3-phosphate <=> Orthophosphate + 5-O-(1-Carboxyvinyl)-3-phosphoshikimate (R03460, EC 2.5.1.19). Catalysed by 3-phosphoshikimate 1-carboxyvinyltransferase: CCDC5180_2940.
7) 5-O-(1-Carboxyvinyl)-3-phosphoshikimate => Chorismate. 5-O-(1-Carboxyvinyl)-3-phosphoshikimate <=> Chorismate + Orthophosphate (R01714, EC 4.2.3.5). Catalysed by chorismate synthase: CCDC5180_2313.

[Reaction sequence 14 (genes listed for only part of it)]
1) Chorismate => Anthranilate. Chorismate + Ammonia <=> Anthranilate + Pyruvate + H2O (R00985, EC 4.1.3.27). Catalysed by anthranilate synthase component I: CCDC5180_1474. Alternatively: Chorismate + L-Glutamine <=> Anthranilate + Pyruvate + L-Glutamate (R00986, EC 4.1.3.27). Catalysed by anthranilate synthase component I: CCDC5180_1474.
2) Anthranilate => N-(5-Phospho-D-ribosyl)anthranilate. Reaction R01073. No gene is listed for this step.
3) N-(5-Phospho-D-ribosyl)anthranilate <=> 1-(2-Carboxyphenylamino)-1-deoxy-D-ribulose 5-phosphate (R03509, EC 5.3.1.24). Catalysed by phosphoribosyl isomerase A: CCDC5180_1468.
4) 1-(2-Carboxyphenylamino)-1-deoxy-D-ribulose 5-phosphate => Indoleglycerol phosphate. 1-(2-Carboxyphenylamino)-1-deoxy-D-ribulose 5-phosphate <=> Indoleglycerol phosphate + CO2 + H2O (R03508, EC 4.1.1.48). Catalysed by indole-3-glycerol phosphate synthase: CCDC5180_1476.
5) Indoleglycerol phosphate => L-Tryptophan. L-Serine + Indoleglycerol phosphate <=> L-Tryptophan + D-Glyceraldehyde 3-phosphate + H2O (R02722, EC 4.2.1.20). Catalysed by tryptophan synthase alpha chain: CCDC5180_1478; tryptophan synthase beta chain: CCDC5180_1477.

[Reaction sequence 15]
1) Chorismate <=> Prephenate (R01715, EC 5.4.99.5). Catalysed by chorismate mutase: CCDC5180_1720.
2) Prephenate => Phenylpyruvate. Prephenate <=> Phenylpyruvate + H2O + CO2 (R01373, EC 4.2.1.51). Catalysed by prephenate dehydratase: CCDC5180_3516.
3) Phenylpyruvate => L-Phenylalanine. L-Phenylalanine + 2-Oxoglutarate <=> Phenylpyruvate + L-Glutamate (R00694, EC 2.6.1.9). Catalysed by histidinol-phosphate aminotransferase: CCDC5180_1465, CCDC5180_2041, CCDC5180_3450.

[Reaction sequence 16]
1) Chorismate => Prephenate. Reaction R01715 (CCDC5180_1720), as in step 1 of reaction sequence 15.
2) Prephenate => 3-(4-Hydroxyphenyl)pyruvate. Prephenate + NAD+ <=> 3-(4-Hydroxyphenyl)pyruvate + CO2 + NADH + H+ (R01728, EC 1.3.1.12). Catalysed by prephenate dehydrogenase: CCDC5180_3434.
3) 3-(4-Hydroxyphenyl)pyruvate => L-Tyrosine. L-Tyrosine + 2-Oxoglutarate <=> 3-(4-Hydroxyphenyl)pyruvate + L-Glutamate (R00734, EC 2.6.1.9). Catalysed by histidinol-phosphate aminotransferase: CCDC5180_1465, CCDC5180_2041, CCDC5180_3450.

[Reaction sequence 17 (genes listed for only part of it)]
1) Pyruvate => (R)-2-Methylmalate. Reaction R07399. No gene is listed for this step.
2) (R)-2-Methylmalate => 2-Methylmaleate. (R)-2-Methylmalate <=> 2-Methylmaleate + H2O (R03896, EC 4.2.1.35). Catalysed by 3-isopropylmalate/(R)-2-methylmalate dehydratase large subunit: CCDC5180_2709; 3-isopropylmalate/(R)-2-methylmalate dehydratase small subunit: CCDC5180_2708.
3) 2-Methylmaleate => D-erythro-3-Methylmalate. 2-Methylmaleate + H2O <=> D-erythro-3-Methylmalate (R03898, EC 4.2.1.35). Catalysed by 3-isopropylmalate/(R)-2-methylmalate dehydratase large subunit: CCDC5180_2709; 3-isopropylmalate/(R)-2-methylmalate dehydratase small subunit: CCDC5180_2708.
4) D-erythro-3-Methylmalate => 2-Oxobutanoate. 2-Oxobutanoate + CO2 + NADH + H+ <=> D-erythro-3-Methylmalate + NAD+ (R00994, EC 1.1.1.85). Catalysed by 3-isopropylmalate dehydrogenase: CCDC5180_2715.

[Reaction sequence 18 (genes listed for only part of it)]
1) D-Ribulose 5-phosphate + Formaldehyde <=> D-arabino-Hex-3-ulose 6-phosphate. Reaction R05338. No gene is listed for this step.
2) D-arabino-Hex-3-ulose 6-phosphate <=> D-Fructose 6-phosphate. Reaction R05339. No gene is listed for this step.
3) D-Fructose 6-phosphate <=> D-Fructose 1,6-bisphosphate. ATP + D-Fructose 6-phosphate <=> ADP + D-Fructose 1,6-bisphosphate (R00756, EC 2.7.1.11). Catalysed by 6-phosphofructokinase 2: CCDC5180_1853; ATP-dependent phosphofructokinase / diphosphate-dependent phosphofructokinase: CCDC5180_2730.
4) D-Fructose 1,6-bisphosphate <=> D-Glyceraldehyde 3-phosphate. D-Fructose 1,6-bisphosphate <=> Glycerone phosphate + D-Glyceraldehyde 3-phosphate (R01068, EC 4.1.2.13). Catalysed by fructose-bisphosphate aldolase, class II: CCDC5180_0336.

[Further reactions]
- L-Threonine => 2-Oxobutanoate. L-Threonine <=> 2-Oxobutanoate + Ammonia (R00996, EC 4.3.1.19). Catalysed by threonine dehydratase: CCDC5180_1443.
- L-Methionine => S-Adenosyl-L-methionine. Orthophosphate + Diphosphate + S-Adenosyl-L-methionine <=> ATP + L-Methionine + H2O (R00177, EC 2.5.1.6). Catalysed by S-adenosylmethionine synthetase: CCDC5180_1281.
- S-Adenosyl-L-homocysteine => S-Ribosyl-L-homocysteine. S-Adenosyl-L-homocysteine + H2O <=> S-Ribosyl-L-homocysteine + Adenine (R00194, EC 3.2.2.9). Catalysed by adenosylhomocysteine nucleosidase: CCDC5180_0082.
- O-Phospho-L-homoserine => L-Threonine. O-Phospho-L-homoserine + H2O <=> L-Threonine + Orthophosphate (R01466, EC 4.2.3.1). Catalysed by threonine synthase: CCDC5180_1190.
- L-Arogenate => L-Phenylalanine. L-Arogenate <=> L-Phenylalanine + H2O + CO2 (R00691, EC 4.2.1.51). Catalysed by prephenate dehydratase: CCDC5180_3516.
- L-Serine + L-Homocysteine => L-Cystathionine. L-Serine + L-Homocysteine <=> L-Cystathionine + H2O (R01290, EC 4.2.1.22). Catalysed by cystathionine beta-synthase: CCDC5180_0987.
- D-Ribose 5-phosphate => 5-Phospho-alpha-D-ribose 1-diphosphate. ATP + D-Ribose 5-phosphate <=> AMP + 5-Phospho-alpha-D-ribose 1-diphosphate (R01049, EC 2.7.6.1). Catalysed by ribose-phosphate pyrophosphokinase: CCDC5180_0932.
- Pyruvate => Oxaloacetate. ATP + Pyruvate + HCO3- <=> ADP + Orthophosphate + Oxaloacetate (R00344, EC 6.4.1.1). Catalysed by pyruvate carboxylase: CCDC5180_2689.
- 3-Methyl-2-oxobutanoic acid => alpha-Isopropylmalate. alpha-Isopropylmalate + CoA <=> Acetyl-CoA + 3-Methyl-2-oxobutanoic acid + H2O (R01213, EC 2.3.3.13). Catalysed by 2-isopropylmalate synthase: CCDC5180_3393.
- alpha-Isopropylmalate => (2R,3S)-3-Isopropylmalate. (2R,3S)-3-Isopropylmalate <=> alpha-Isopropylmalate (R10170, EC 4.2.1.33). Catalysed by 3-isopropylmalate/(R)-2-methylmalate dehydratase large subunit: CCDC5180_2709; 3-isopropylmalate/(R)-2-methylmalate dehydratase small subunit: CCDC5180_2708.
- (2R,3S)-3-Isopropylmalate => 4-Methyl-2-oxopentanoate. (2R,3S)-3-Isopropylmalate + NAD+ <=> 4-Methyl-2-oxopentanoate + CO2 + NADH + H+ (R10052, EC 1.1.1.85). Catalysed by 3-isopropylmalate dehydrogenase: CCDC5180_2715.
- L-Aspartate => L-Asparagine. ATP + L-Aspartate + L-Glutamine + H2O <=> AMP + Diphosphate + L-Asparagine + L-Glutamate (R00578, EC 6.3.5.4). Catalysed by asparagine synthase (glutamine-hydrolysing): CCDC5180_2009.
- L-Glutamate => L-Glutamine. ATP + L-Glutamate + Ammonia <=> ADP + Orthophosphate + L-Glutamine (R00253, EC 6.3.1.2). Catalysed by glutamine synthetase: CCDC5180_1713, CCDC5180_2029, CCDC5180_2031, CCDC5180_2591.
- L-Glutamine => L-Glutamate. 2 L-Glutamate + NADP+ <=> L-Glutamine + 2-Oxoglutarate + NADPH + H+ (R00114, EC 1.4.1.13). Catalysed by glutamate synthase (NADPH) large chain: CCDC5180_3535; glutamate synthase (NADPH) small chain: CCDC5180_3534.
- Glycine <=> L-Serine. 5,10-Methylenetetrahydrofolate + Glycine + H2O <=> Tetrahydrofolate + L-Serine (R00945, EC 2.1.2.1). Catalysed by glycine hydroxymethyltransferase: CCDC5180_0064, CCDC5180_1001.
- L-Serine => Pyruvate. L-Serine <=> Pyruvate + Ammonia (R00220, EC 4.3.1.17, 4.3.1.19). Catalysed by L-serine dehydratase: CCDC5180_0063; threonine dehydratase: CCDC5180_1443.
- 2-Oxoglutarate <=> L-Glutamate. L-Alanine + 2-Oxoglutarate <=> Pyruvate + L-Glutamate (R00258, EC 2.6.1.2). Catalysed by alanine-synthesizing transaminase: CCDC5180_0311.
- (S)-1-Pyrroline-5-carboxylate => L-Proline. L-Proline + NAD+ <=> (S)-1-Pyrroline-5-carboxylate + NADH + H+ (R01248, EC 1.5.1.2). Catalysed by pyrroline-5-carboxylate reductase: CCDC5180_0463.
- O-Phospho-L-serine => L-Cysteine. O-Phospho-L-serine + Hydrogen sulfide <=> L-Cysteine + Orthophosphate (R07274, EC 2.5.1.47). Catalysed by cysteine synthase: CCDC5180_2131, CCDC5180_3365.
- L-Histidinol => L-Histidine. L-Histidinol + 2 NAD+ + H2O <=> L-Histidine + 2 NADH + 2 H+ (R01158, EC 1.1.1.23). Catalysed by histidinol dehydrogenase: CCDC5180_1464.
- L-Leucine <=> 4-Methyl-2-oxopentanoate. L-Leucine + 2-Oxoglutarate <=> 4-Methyl-2-oxopentanoate + L-Glutamate (R01090, EC 2.6.1.42). Catalysed by branched-chain amino acid aminotransferase: CCDC5180_2018.

The pathway described above: Biosynthesis of amino acids - Mycobacterium tuberculosis CCDC5180
KEGG pathway mtl01230
Class: Pathway map

[Modules complete in this genome]
- Valine/isoleucine biosynthesis, pyruvate => valine / 2-oxobutanoate => isoleucine (M00019)
- Serine biosynthesis, glycerate-3P => serine (M00020)
- Cysteine biosynthesis, serine => cysteine (M00021)
- Ornithine biosynthesis, glutamate => ornithine (M00028)
- Citrate cycle, first carbon oxidation, oxaloacetate => 2-oxoglutarate (M00010)
- Glycolysis, core module involving three-carbon compounds (M00002)
- PRPP biosynthesis, ribose-5P => PRPP (M00005)
- Pentose phosphate pathway, non-oxidative phase, fructose-6P => ribose-5P (M00007)
- Proline biosynthesis, glutamate => proline (M00015)
- Lysine biosynthesis, succinyl-DAP pathway, aspartate => lysine (M00016)
- Methionine biosynthesis, aspartate => homoserine => methionine (M00017)
- Threonine biosynthesis, aspartate => homoserine => threonine (M00018)
- Isoleucine biosynthesis, threonine => 2-oxobutanoate => isoleucine (M00570)
- Leucine biosynthesis, 2-oxoisovalerate => 2-oxoisocaproate (M00432)
- Arginine biosynthesis, ornithine => arginine (M00844)
